1882754.0 (lanl/friendlyNets): Fructose and mannose metabolism
Organism: Clostridium sp. DSM 4029
7 reactions and 11 genes.
The model file names no subsystems; reactions are grouped by the subsystem or pathway that their identifiers have in BiGG, VMH, KEGG or MetaCyc, so a group may be only a fragment of its pathway.

- L-Sorbose + Protein N-pros-phosphohistidine <-> L-Sorbose 1P + Protein histidine in the cytosol. Protein-N(pai)-phosphohistidine:sugar N(pai)-phosphotransferase (EC 2.7.1.69), encoded by WP_268062313.1 or WP_268060811.1 or WP_268059594.1.
- ATP + D-fructose-1-phosphate -> ADP + H+ + D-fructose-1,6-bisphosphate in the cytosol. ATP:D-fructose-1-phosphate 6-phosphotransferase (EC 2.7.1.56), encoded by WP_268063013.1 and WP_268059650.1.
- L-Fuculose1-phosphate <-> L-Lactaldehyde + Glycerone-phosphate in the cytosol. L-Fuculose-1-phosphate lactaldehyde-lyase (EC 4.1.2.17), encoded by WP_268061678.1.
- D-fructose-1-phosphate <-> D-Glyceraldehyde + Glycerone-phosphate in the cytosol. D-Fructose 1-phosphate D-glyceraldehyde-3-phosphate-lyase (EC 4.1.2.13), encoded by WP_268061355.1.
- D-mannose-6-phosphate <-> D-Mannose1-phosphate in the cytosol. D-Mannose 6-phosphate 1,6-phosphomutase (EC 5.4.2.8), encoded by WP_268059874.1 or WP_268061058.1.
- GTP + D-Mannose1-phosphate -> GDP-mannose + PPi in the cytosol. GTP:alpha-D-mannose-1-phosphate guanylyltransferase (EC 2.7.7.13), encoded by WP_268061688.1 or WP_268061682.1.
- GDP + D-Mannose1-phosphate -> Phosphate + GDP-mannose in the cytosol. GDP:D-mannose-1-phosphate guanylyltransferase (EC 2.7.7.22), encoded by WP_268061688.1 or WP_268061682.1.